(bigg2-bar)-(iAF692).seqplus (SystemsBioinformatics/cbmpy-metadraft): Central Metabolism
Organism: an organism or community that the file does not name
51 reactions and 67 genes.

1. L-fuculose 1-phosphate aldolase, EC 4.1.2.17
   L-Fuculose 1-phosphate <=> L-Lactaldehyde + Dihydroxyacetone phosphate  (cytosol)
   Genes: Mbar_A1249

2. D Fructose 1 phosphate D glyceraldehyde 3 phosphate lyase, EC 4.1.2.13
   D-Fructose 1-phosphate <=> Dihydroxyacetone phosphate + D-Glyceraldehyde  (cytosol)
   Genes: Mbar_A2224 or Mbar_A0753 or Mbar_A0176

3. 2PGK, EC 2.7.2.-
   ATP + D-Glycerate 2-phosphate => ADP + H+ + 2 3 Disphospho D glycerate  (cytosol)

4. CDPGS, EC 4.6.1.-
   2 3 Disphospho D glycerate + H+ + ATP => Phosphate + Cyclic 2,3-bisphospho-D-glycerate + ADP  (cytosol)

5. CDPGH
   Cyclic 2,3-bisphospho-D-glycerate + H2O => 2 H+ + 2 3 Disphospho D glycerate  (cytosol)

6. Diphosphoglycerate phosphatase
   H2O + 2 3 Disphospho D glycerate => Phosphate + 3-Phospho-D-glycerate  (cytosol)

7. POR3
   2 Ferredoxin (oxidized) 2[4Fe-4S] + 2-Oxobutanoate + CoA <=> Propanoyl-CoA + CO2 + 2 Ferredoxin (reduced) 2[4Fe-4S] + H+  (cytosol)
   Genes: (Mbar_A2174 and Mbar_A2175 and Mbar_A2173) or (Mbar_A1001 and Mbar_A1000 and Mbar_A1002 and (Mbar_A3180 or Mbar_A0999))

8. POR2
   Pyruvate + 2 Ferredoxin (oxidized) 2[4Fe-4S] + CoA <=> Acetyl-CoA + CO2 + 2 Ferredoxin (reduced) 2[4Fe-4S] + H+  (cytosol)
   Genes: Mbar_A1001 and Mbar_A1000 and Mbar_A1002 and (Mbar_A3180 or Mbar_A0999)

9. VOR
   2 Ferredoxin (oxidized) 2[4Fe-4S] + 3-Methyl-2-oxobutanoate + CoA <=> CO2 + Isobutyryl-CoA + 2 Ferredoxin (reduced) 2[4Fe-4S] + H+  (cytosol)
   Genes: Mbar_A2174 and Mbar_A2175 and Mbar_A2173

10. Acetate-CoA ligase (ADP-forming), EC 6.2.1.13
   Propionate (n-C3:0) + ATP + CoA <=> Propanoyl-CoA + Phosphate + ADP  (cytosol)
   Genes: Mbar_A3662

11. Hexokinase (D-fructose:ATP), EC 2.7.1.1, 2.7.1.4
   D-Fructose + ATP => ADP + H+ + D-Fructose 6-phosphate  (cytosol)
   Genes: Mbar_A2838

12. Transaldolase, EC 2.2.1.2
   Sedoheptulose 7-phosphate + Glyceraldehyde 3-phosphate <=> D-Erythrose 4-phosphate + D-Fructose 6-phosphate  (cytosol)

13. Transketolase, EC 2.2.1.1
   D-Erythrose 4-phosphate + D-Xylulose 5-phosphate <=> D-Fructose 6-phosphate + Glyceraldehyde 3-phosphate  (cytosol)

14. Mannose-6-phosphate isomerase, EC 5.3.1.8
   D-Mannose 6-phosphate <=> D-Fructose 6-phosphate  (cytosol)
   Genes: Mbar_A3140

15. Transketolase, EC 2.2.1.1
   Alpha-D-Ribose 5-phosphate + D-Xylulose 5-phosphate <=> Glyceraldehyde 3-phosphate + Sedoheptulose 7-phosphate  (cytosol)

16. Aldehyde dehydrogenase  formaldehyde  NAD, EC 1.2.1.46
   H2O + Formaldehyde + NAD+ => Formate + 2 H+ + NADH  (cytosol)
   Genes: Mbar_A0774 and Mbar_A0775

17. Formate dehydrogenase, EC 1.2.1.2
   NAD+ + Formate => NADH + CO2  (cytosol)
   Genes: Mbar_A1562 and Mbar_A1561

18. Inorganic diphosphatase, EC 3.6.1.1
   H2O + Diphosphate => H+ + 2 Phosphate  (cytosol)
   Genes: Mbar_A1481 or Mbar_A3712

19. ALCD20y, EC 1.1.1.80
   2-Propanol + NADP+ <=> NADPH + H+ + Acetone  (cytosol)
   Genes: Mbar_A2344 or Mbar_A0784 or Mbar_A0771

20. HSPMS, EC 2.5.1.44
   2 Putrescine => Ammonium + Sym-Homospermidine  (cytosol)
   Genes: Mbar_A2685

21. Galactose 1 phosphate uridylyltransferase, EC 2.7.7.10, 2.7.7.64
   Alpha-D-Galactose 1-phosphate + UTP + H+ <=> UDPgalactose + Diphosphate  (cytosol)
   Genes: Mbar_A0295

22. UDPglucose 4-epimerase, EC 5.1.3.2
   UDPglucose <=> UDPgalactose  (cytosol)
   Genes: Mbar_A1144 or Mbar_A0021 or Mbar_A1122

23. Ribokinase, EC 2.7.1.15
   ATP + D-Ribose => Alpha-D-Ribose 5-phosphate + ADP + H+  (cytosol)
   Genes: Mbar_A2903

24. Alcohol dehydrogenase (ethanol, NADP), EC 1.1.1.1, 1.1.1.184, 1.1.1.2
   Ethanol + NADP+ <=> NADPH + H+ + Acetaldehyde  (cytosol)
   Genes: Mbar_A2344 or Mbar_A0784 or Mbar_A0771

25. Aldehyde dehydrogenase (acetaldehyde, NAD), EC 1.2.1.3, 1.2.1.5
   H2O + NAD+ + Acetaldehyde => Acetate + 2 H+ + NADH  (cytosol)
   Genes: Mbar_A2387

26. Mannose-1-phosphate guanylyltransferase (GDP), EC 2.7.7.22
   H+ + D-Mannose 1-phosphate + GDP <=> GDP-D-mannose + Phosphate  (cytosol)
   Genes: Mbar_A0229 or Mbar_A1937

27. GDP-D-mannose dehydratase, EC 4.2.1.47
   GDP-D-mannose => H2O + GDP-4-dehydro-6-deoxy-D-mannose  (cytosol)
   Genes: Mbar_A0034

28. GDP-4-dehydro-6-deoxy-D-mannose epimerase, EC 5
   GDP-4-dehydro-6-deoxy-D-mannose => GDP-4-oxo-L-fucose  (cytosol)
   Genes: Mbar_A0037 or Mbar_A0035

29. GDP-4-oxo-L-fucose reductase, EC 1.1.1.271
   NADPH + H+ + GDP-4-oxo-L-fucose => GDP-L-fucose + NADP+  (cytosol)
   Genes: Mbar_A0037 or Mbar_A0035

30. Phosphoglycolate phosphatase, EC 3.1.3.18
   H2O + 2-Phosphoglycolate => Glycolate + Phosphate  (cytosol)
   Genes: Mbar_A2726 or Mbar_A2894

31. Phosphomannomutase, EC 5.4.2.8
   D-Mannose 1-phosphate <=> D-Mannose 6-phosphate  (cytosol)
   Genes: Mbar_A2225 or Mbar_A0721

32. Acylphosphatase (2), EC 3.6.1.7
   H2O + Acetyl phosphate => Acetate + H+ + Phosphate  (cytosol)
   Genes: Mbar_A3282

33. Propionate kinase, EC 2.7.2.15
   Propanoyl phosphate + ADP <=> Propionate (n-C3:0) + ATP  (cytosol)
   Genes: Mbar_A1820

34. Acetyl-CoA synthase (propionate), EC 6.2.1.17
   Propionate (n-C3:0) + ATP + CoA => Propanoyl-CoA + Diphosphate + AMP  (cytosol)
   Genes: Mbar_A2172

35. Malic enzyme (NAD), EC 1.1.1.38, 1.1.1.39
   L-Malate + NAD+ <=> Pyruvate + NADH + CO2  (cytosol)
   Genes: Mbar_A3045

36. Pyruvate,phosphate dikinase., EC 2.7.9.1
   Pyruvate + Phosphate + ATP => Diphosphate + Phosphoenolpyruvate + H+ + AMP  (cytosol)
   Genes: Mbar_A1396

37. UDP-N-acetylglucosamine 1-carboxyvinyltransferase, EC 2.5.1.7
   Phosphoenolpyruvate + UDP-N-acetyl-D-glucosamine => Phosphate + UDP-N-acetyl-3-O-(1-carboxyvinyl)-D-glucosamine  (cytosol)
   Genes: Mbar_A0022

38. UDP-N-acetylenolpyruvoylglucosamine reductase, EC 1.3.1.98
   NADPH + H+ + UDP-N-acetyl-3-O-(1-carboxyvinyl)-D-glucosamine => NADP+ + UDP-N-acetylmuramate  (cytosol)
   Genes: Mbar_A0023

39. Ribulose 5-phosphate 3-epimerase, EC 5.1.3.1
   D-Ribulose 5-phosphate <=> D-Xylulose 5-phosphate  (cytosol)

40. Ribulose-bisphosphate carboxylase, EC 4.1.1.39
   H2O + CO2 + D-Ribulose 1,5-bisphosphate => 2 H+ + 2 3-Phospho-D-glycerate  (cytosol)
   Genes: Mbar_A0902

41. Trans-aconitate methyltransferase, EC 2.1.1.144
   Trans-Aconitate + S-Adenosyl-L-methionine => E-3-carboxy-2-pentenedioate 6-methyl ester + S-Adenosyl-L-homocysteine  (cytosol)
   Genes: Mbar_A3635

42. G6PDH3
   D-Glucose 6-phosphate + Coenzyme ferredoxin 420-2 (oxidized) => Coenzyme ferredoxin 420-2 (reduced) + 6-phospho-D-glucono-1,5-lactone  (cytosol)
   Genes: Mbar_A0420

43. Glycogen phosphorylase
   Glycogen + Phosphate => D-Glucose 1-phosphate  (cytosol)
   Genes: Mbar_A3640 or Mbar_A2997 or Mbar_A3653 or Mbar_A1369

44. UTP-glucose-1-phosphate uridylyltransferase (irreversible), EC 2.7.7.64, 2.7.7.9
   UTP + H+ + D-Glucose 1-phosphate => Diphosphate + UDPglucose  (cytosol)
   Genes: Mbar_A2905 or Mbar_A1121

45. UDPglucose 6-dehydrogenase, EC 1.1.1.22
   H2O + UDPglucose + 2 NAD+ <=> UDP-D-glucuronate + 3 H+ + 2 NADH  (cytosol)
   Genes: Mbar_A1119 or Mbar_A1120

46. Glycogen synthase  UDPGlc
   UDPglucose => Glycogen + UDP + H+  (cytosol)
   Genes: Mbar_A0296

47. Glucan 1 4 alpha glucosidase
   Glycogen + H2O => D-Glucose  (cytosol)
   Genes: Mbar_A0540 or Mbar_A2517 or Mbar_A1916

48. Phosphoglucomutase, EC 5.4.2.2, 5.4.2.5, 5.4.2.8
   D-Glucose 1-phosphate <=> D-Glucose 6-phosphate  (cytosol)
   Genes: Mbar_A0192 or Mbar_A0742

49. Myo Inositol 1 phosphate synthase, EC 5.5.1.4
   D-Glucose 6-phosphate => 1D-myo-Inositol 1-phosphate  (cytosol)
   Genes: Mbar_A1040

50. Myo-inositol 1-phosphatase, EC 3.1.3.25
   H2O + 1D-myo-Inositol 1-phosphate => Myo-Inositol + Phosphate  (cytosol)
   Genes: Mbar_A2190

51. Inositol 2-dehydrogenase, EC 1.1.1.18
   Myo-Inositol + NAD+ => 2-Inosose + H+ + NADH  (cytosol)
   Genes: Mbar_A1138